One subsystem of Path2Models BMID000000142480, a genome-scale metabolic model of Ruminococcus bromii L2-63: 5 reactions and 6 genes.
The model assigns no subsystems; reactions are grouped by the KEGG pathway of their KEGG reaction, so a group may be only a fragment of its pathway. Arrows are two-way because the pipeline did not curate directions.

1. L-Glutamate:ammonia ligase (ADP-forming), EC 6.3.1.2
   H(+) + L-glutamine zwitterion + ADP + phosphate <=> NH4(+) + ATP + L-glutamate  (intracellular)
   Genes: RBR_01310

2. L-Glutamate:NADP+ oxidoreductase (transaminating), EC 1.4.1.13
   H(+) + 2-oxoglutarate + L-glutamine zwitterion + NADPH <=> NADP(+) + 2 L-glutamate  (intracellular)
   Genes: RBR_01290 or RBR_04380 or RBR_15700 or RBR_05330 or RBR_19500

3. L-glutamate:NAD+ oxidoreductase (transaminating), EC 1.4.1.14
   H(+) + NADH(2-) + 2-oxoglutarate + L-glutamine zwitterion <=> NAD(+) + 2 L-glutamate  (intracellular)
   Genes: RBR_01290 or RBR_04380 or RBR_15700 or RBR_05330 or RBR_19500

4. L-Glutamate:NADP+ oxidoreductase (deaminating), EC 1.4.1.13, 1.4.1.2, 1.4.1.3, 1.4.1.4
   H2O + NADP(+) + L-glutamate <=> H(+) + NH4(+) + 2-oxoglutarate + NADPH  (intracellular)
   Genes: RBR_15700 or RBR_01290 or RBR_04380

5. L-glutamate:NAD+ oxidoreductase (deaminating), EC 1.4.1.2, 1.4.1.3, 1.4.1.4
   H2O + NAD(+) + L-glutamate <=> H(+) + NADH(2-) + NH4(+) + 2-oxoglutarate  (intracellular)
   Genes: RBR_15700 or RBR_01290 or RBR_04380

Genes: RBR_01290, RBR_04380, RBR_15700, RBR_05330, RBR_19500, RBR_01310

Subsystem: Nitrogen metabolism